Phosphatidylethanolamine Biosynthesis PE(18:1(9Z)/16:1(9Z)) (SMP0131389, PW133057)

Organism: Mus musculus
Category: Metabolite Pathway / Metabolic
Propagated by homology from PW016134

Description:
Phosphatidylethanolamines (PE) are a class of phospholipids that incorporate a phosphoric acid headgroup into a diacylglycerol backbone. They are the second most abundant phospholipid in eukaryotic cell membranes, and contrary to phosphatidylcholine, it is concentrated with phosphatidylserine in the cell membrane's inner leaflet. In Homo sapiens, there exist two phosphatidylethanolamine biosynthesis pathways. In the visualization, all enzymes that are dark green in colour are membrane-localized. The first pathway synthesizes phosphatidylethanolamine from ethanolamine via the Kennedy pathway. First, the cytosol-localized enzyme choline/ethanolamine kinase catalyzes the conversion of choline into phosphocholine. Second, choline-phosphate cytidylyltransferase, localized to the endoplasmic reticulum membrane, catalyzes the conversion of phosphocholine to CDP-choline. Last, choline/ethanolaminephosphotransferase catalyzes phosphatidylcholine biosynthesis from CDP-choline. It requires either magnesium or manganese ions as cofactors. Phosphatidylethanolamine is also synthesized from phosphatidylserine at the mitochondrial inner membrane by phosphatidylserine decarboxylase. Phosphatidylserine, itself, is synthesized using a base-exchange reaction with phosphatidylcholine. This reaction is catalyzed by phosphatidylserine synthase which is located in the endoplasmic reticulum membrane.

Reactions among these elements:
1. Ethanolamine + Adenosine triphosphate => O-Phosphoethanolamine + Adenosine diphosphate + Hydrogen Ion; catalyst: Choline/ethanolamine kinase (Chka)
2. Cytidine triphosphate + O-Phosphoethanolamine => Pyrophosphate + CDP-ethanolamine; catalyst: Ethanolamine-phosphate cytidylyltransferase (Pcyt2)
3. CDP-ethanolamine + DG(18:1(9Z)/16:1(9Z)/0:0) => Cytidine monophosphate + PE(18:1(9Z)/16:1(9Z)); catalyst: Choline/ethanolaminephosphotransferase
4. PC(18:1(9Z)/16:1(9Z)) + L-Serine => Choline + PS(18:1(9Z)/16:1(9Z)); catalyst: Phosphatidylserine synthase
5. PS(18:1(9Z)/16:1(9Z)) + Hydrogen Ion => PE(18:1(9Z)/16:1(9Z)) + Carbon dioxide; catalyst: phosphatidylserine decarboxylase, Phosphatidylserine decarboxylase

Proteins:
Ethanolamine-phosphate cytidylyltransferase (Pcyt2, Q922E4)

Metabolites:
Adenosine diphosphate; Adenosine triphosphate; Carbon dioxide; CDP-ethanolamine; Choline; Cytidine monophosphate; Cytidine triphosphate; DG(18:1(9Z)/16:1(9Z)/0:0); Ethanolamine; Hydrogen Ion; L-Serine; O-Phosphoethanolamine; PC(18:1(9Z)/16:1(9Z)); PE(18:1(9Z)/16:1(9Z)); Phosphatidylcholine; PS(18:1(9Z)/16:1(9Z)); Pyrophosphate

References:
PMID 9714798, PMID 10706593, PMID 19468303, PMID 15489334, PMID 21183079, PMID 9516423